Reactions with no subsystem in Bifidobacterium longum subsp. infantis ATCC 15697 = JCM 1222 = DSM 20088 (part 4 of 4)
Subsystem of BI_AH_community (m-3-lab/giFBA), a genome-scale metabolic model of Bifidobacterium longum subsp. infantis ATCC 15697 = JCM 1222 = DSM 20088. It holds 624 reactions and 464 genes.

451. biotin-carboxyl-carrier-protein:carbon-dioxide ligase (ADP-forming)
   Holocarboxylase (biotin covalent bound to Lys residue of apoC) + ATP + Bicarbonate => ADP + Carboxybiotin-carboxyl-carrier protein + H+ + phosphate  (c__AH)
   Genes: 411469.3.peg.1070 and 411469.3.peg.1956 and 411469.3.peg.1958

452. maltose O-acetyltransferase, EC 2.3.1.79
   Acetyl-CoA + Maltose <=> Acetyl-maltose + CoA  (c__AH)
   Genes: 411469.3.peg.1441

453. Pyruvate-flavodoxin oxidoreductase (EC 1.2.7.-), EC 1.2.7.1
   Acetyl-CoA + CO2 + Reduced ferredoxin <=> CoA + Oxidized ferredoxin + H+ + Pyruvate  (c__AH)
   Genes: 411469.3.peg.237 or (411469.3.peg.2620 and 411469.3.peg.2621 and 411469.3.peg.2622)

454. Conversion of crotonoyl-CoA to butyryl-CoA by Bcd-Etf complex
   Oxidized ferredoxin + crotonoyl-CoA(4-) + 2 H+ + 2 NADH <=> Reduced ferredoxin + Butanoyl-CoA + 2 NAD+  (c__AH)

455. hydrogen:ferredoxin oxidoreductase, EC 1.12.7.2
   Reduced ferredoxin => Oxidized ferredoxin + Hydrogen  (c__AH)

456. indolepyruvate ferredoxin oxidoreductase (phenylpyvurate), EC 1.2.7.8
   keto-phenylpyruvate + CoA + Oxidized ferredoxin + H+ <=> phenylacetyl-CoA(4-) + CO2 + Reduced ferredoxin  (c__AH)

457. indolepyruvate ferredoxin oxidoreductase (hydroxyphenylpyvurate), EC 1.2.7.8
   3-(4-hydroxyphenyl)pyruvate + CoA + Oxidized ferredoxin + H+ <=> 4-Hydroxyphenylacetyl-CoA + CO2 + Reduced ferredoxin  (c__AH)

458. phenylacetate-CoA ligase (hydroxyphenylacetate), EC 6.2.1.-
   4-hydroxyphenylacetate + ATP + CoA <=> AMP + 4-Hydroxyphenylacetyl-CoA + Diphosphate  (c__AH)

459. phenylacetate-CoA ligase, EC 6.2.1.30
   phenylacetate + ATP + CoA <=> AMP + phenylacetyl-CoA(4-) + Diphosphate  (c__AH)

460. 4-hydroxy-tetrahydrodipicolinate synthase
   L-Aspartate 4-semialdehyde + Pyruvate <=> 4-hydroxy-tetrahydrodipicolinate + H2O + H+  (c__AH)
   Genes: 411469.3.2479.peg

461. 4-hydroxy-tetrahydrodipicolinate reductase
   4-hydroxy-tetrahydrodipicolinate + H+ + NADH <=> H2O + NAD+ + 2,3,4,5-Tetrahydrodipicolinate  (c__AH)
   Genes: 411469.3.2480.peg

462. 2-Acetolactate pyruvate-lyase (carboxylating), EC 2.2.1.6
   (S)-2-Acetolactate + Thiamine diphosphate <=> Hydroxy ethyl Thiamin diphosphate + Pyruvate  (c__AH)
   Genes: 411469.3.1257_7.peg or 411469.3.1578_6.peg or 411469.3.1579_7.peg or 411469.3.2654_6.peg

463. (S)-2-Aceto-2-hydroxybutanoate pyruvate-lyase (carboxylating), EC 2.2.1.6
   2-Oxobutanoate + Hydroxy ethyl Thiamin diphosphate <=> Thiamine diphosphate + (S)-2-Aceto-2-hydroxybutanoate  (c__AH)
   Genes: 411469.3.1257_7.peg or 411469.3.1578_6.peg or 411469.3.1579_7.peg or 411469.3.2654_6.peg

464. (S)-2-methylbutanoyl-CoA:oxygen 2,3-oxidoreductase, EC 1.3.8.1
   O2 + 2 2-methylbutanoyl-CoA(4-) => 2 2-methylcrotonoyl-CoA(4-) + 2 H2O  (c__AH)
   Genes: 411469.3.peg.1733 or 411469.3.peg.63

465. acyl-CoA dehydrogenase (Isobutiryl-CoA), EC 1.3.8.1
   2 isobutyryl-CoA(4-) + O2 => 2 2-Methylprop-2-enoyl-CoA + 2 H2O  (c__AH)
   Genes: 411469.3.peg.1733 or 411469.3.peg.63

466. Aconitase, EC 4.2.1.3
   Citrate <=> Isocitrate  (c__AH)
   Genes: 411469.3.2704_2.peg or 411469.3.2705_2.peg or 411469.3.2706_2.peg or 411469.3.2707_2.peg

467. Isocitrate Dehydrogenase (NADP), EC 1.1.1.42
   Isocitrate + NADP+ => 2-Oxoglutarate + CO2 + NADPH  (c__AH)
   Genes: 411469.3.323_7.peg

468. L-Erythro-4-Hydroxyglutamate:2-Oxoglutarate Aminotransferase, EC 2.6.1.1
   erythro-4-hydroxy-L-glutamate(1-) + 2-Oxoglutarate => 4-hydroxy-2-oxoglutarate(2-) + L-glutamate  (c__AH)
   Genes: (411469.3.peg.1031 and 411469.3.peg.1652 and 411469.3.peg.1653 and 411469.3.peg.742 and 411469.3.peg.997) or 411469.3.peg.1971

469. Hydrolysis of L-alanyl-L-glutamate, EC 3.4.11.23
   L-alanyl-L-glutamate + H2O <=> L-alanine + L-glutamate  (c__AH)
   Genes: (411469.3.peg.201 and 411469.3.peg.2524) or 411469.3.peg.554 or 411469.3.peg.906

470. Hydrolysis of L-alanyl-L-aspartate, EC 3.4.11.23
   L-alanyl-L-aspartate + H2O <=> L-alanine + L-aspartate  (c__AH)
   Genes: (411469.3.peg.201 and 411469.3.peg.2524) or 411469.3.peg.554 or 411469.3.peg.906

471. Hydrolysis of L-alanyl-L-glutamine, EC 3.4.11.23
   L-alanyl-L-glutamine + H2O <=> L-alanine + L-glutamine  (c__AH)
   Genes: (411469.3.peg.201 and 411469.3.peg.2524) or 411469.3.peg.554 or 411469.3.peg.906

472. Hydrolysis of L-alanylglycine, EC 3.4.11.23
   L-alanylglycine + H2O <=> Glycine + L-alanine  (c__AH)
   Genes: (411469.3.peg.201 and 411469.3.peg.2524) or 411469.3.peg.554 or 411469.3.peg.906

473. Hydrolysis of L-alanyl-L-histidine, EC 3.4.11.23
   L-alanyl-L-histidine + H2O <=> L-histidine + L-alanine  (c__AH)
   Genes: (411469.3.peg.201 and 411469.3.peg.2524) or 411469.3.peg.554 or 411469.3.peg.906

474. Hydrolysis of L-alanyl-L-leucine, EC 3.4.11.23
   L-alanyl-L-leucine + H2O <=> L-leucine + L-alanine  (c__AH)
   Genes: (411469.3.peg.201 and 411469.3.peg.2524) or 411469.3.peg.554 or 411469.3.peg.906

475. Hydrolysis of L-alanyl-L-threonine, EC 3.4.11.23
   L-alanyl-L-threonine + H2O <=> L-threonine + L-alanine  (c__AH)
   Genes: (411469.3.peg.201 and 411469.3.peg.2524) or 411469.3.peg.554 or 411469.3.peg.906

476. Hydrolysis of L-methionyl-L-alanine, EC 3.4.11.23
   L-methionyl-L-alanine + H2O <=> L-alanine + L-methionine  (c__AH)
   Genes: (411469.3.peg.201 and 411469.3.peg.2524) or 411469.3.peg.554 or 411469.3.peg.906

477. Hydrolysis of Glycyl-L-methionine, EC 3.4.11.23
   Glycyl-L-methionine + H2O <=> Glycine + L-methionine  (c__AH)
   Genes: (411469.3.peg.201 and 411469.3.peg.2524) or 411469.3.peg.554 or 411469.3.peg.906

478. Hydrolysis of Glycyl-L-asparagine, EC 3.4.11.23
   Glycyl-L-asparagine + H2O <=> L-asparagine + Glycine  (c__AH)
   Genes: (411469.3.peg.201 and 411469.3.peg.2524) or 411469.3.peg.554 or 411469.3.peg.906

479. Hydrolysis of Glycyl-L-aspartate, EC 3.4.11.23
   Glycyl-L-aspartate + H2O <=> L-aspartate + Glycine  (c__AH)
   Genes: (411469.3.peg.201 and 411469.3.peg.2524) or 411469.3.peg.554 or 411469.3.peg.906

480. aspartate kinase, irreversible
   L-aspartate + ATP => 4-Phospho-L-aspartate + ADP  (c__AH)
   Genes: 411469.3.2407.peg

481. L-aspartate oxidase, EC 1.4.3.16
   FMN + L-aspartate => Reduced FMN + H+ + Iminoaspartate  (c__AH)
   Genes: 411469.3.peg.1820

482. Hydrolysis of Glycyl-L-glutamine, EC 3.4.11.23
   Glycyl-L-glutamine + H2O <=> L-glutamine + Glycine  (c__AH)
   Genes: (411469.3.peg.201 and 411469.3.peg.2524) or 411469.3.peg.554 or 411469.3.peg.906

483. glutamate synthase (NADPH), EC 1.4.1.13
   2-Oxoglutarate + L-glutamine + H+ + NADPH => 2 L-glutamate + NADP+  (c__AH)
   Genes: 411469.3.peg.1757 or 411469.3.peg.230 or 411469.3.peg.239 or 411469.3.peg.240

484. Folylpolyglutamate Synthetase, EC 6.3.2.17
   ATP + 4 L-glutamate + 5,6,7,8-Tetrahydrofolate => pentaglutamyl folate (THF) + ADP + 3 H2O + H+ + phosphate  (c__AH)
   Genes: 411469.3.peg.1330 or 411469.3.peg.915

485. Folylpolyglutamate Synthetase (10Fthf), EC 6.3.2.17
   10-Formyltetrahydrofolate + ATP + 4 L-glutamate => 10-formyltetrahydrofolate-[Glu](5) + ADP + 3 H2O + H+ + phosphate  (c__AH)
   Genes: 411469.3.peg.1330 or 411469.3.peg.915

486. Hydrolysis of Glycyl-L-glutamate, EC 3.4.11.23
   Glycyl-L-glutamate + H2O <=> L-glutamate + Glycine  (c__AH)
   Genes: (411469.3.peg.201 and 411469.3.peg.2524) or 411469.3.peg.554 or 411469.3.peg.906

487. Hydrolysis of Glycylleucine, EC 3.4.11.2
   Glycylleucine + H2O <=> Glycine + L-leucine  (c__AH)
   Genes: (411469.3.peg.201 and 411469.3.peg.2524) or 411469.3.peg.554 or 411469.3.peg.906

488. Hydrolysis of Glycylphenylalanine, EC 3.4.11.2
   Glycylphenylalanine + H2O <=> L-phenylalanine + Glycine  (c__AH)
   Genes: (411469.3.peg.201 and 411469.3.peg.2524) or 411469.3.peg.554 or 411469.3.peg.906

489. Hydrolysis of Prolylglycine, EC 3.4.13.18
   Glycylproline + H2O <=> L-proline + Glycine  (c__AH)
   Genes: (411469.3.peg.201 and 411469.3.peg.2524) or 411469.3.peg.554 or 411469.3.peg.906

490. Hydrolysis of Glycyl-L-tyrosine, EC 3.4.11.23
   Glycyl-L-tyrosine + H2O <=> Glycine + L-tyrosine  (c__AH)
   Genes: (411469.3.peg.201 and 411469.3.peg.2524) or 411469.3.peg.554 or 411469.3.peg.906

491. thiazole phosphate synthesis
   ATP + L-cysteine + 1-deoxy-D-xylulose 5-phosphate + L-tyrosine => 4-Hydroxy-benzyl alcohol + 4-Methyl-5-(2-phosphoethyl)-thiazole + L-alanine + AMP + CO2 + H2O + H+ + Diphosphate  (c__AH)
   Genes: 411469.3.peg.1227

492. Threonine aldolase
   L-threonine => Acetaldehyde + Glycine  (c__AH)
   Genes: 411469.3.1182.peg

493. Acylphosphatase, EC 3.6.1.7
   3-Phospho-D-glyceroyl phosphate + H2O => 3-Phospho-D-glycerate + H+ + phosphate  (c__AH)
   Genes: 411469.3.peg.993

494. adenylate kinase (dTTP)
   dTTP + AMP <=> dTDP + ADP  (c__AH)
   Genes: 411469.3.551_17.peg

495. adenylate kinase (dUTP)
   dUTP + AMP <=> dUDP + ADP  (c__AH)
   Genes: 411469.3.551_17.peg

496. adenylate kinase (Inorganic triphosphate), EC 2.7.4.3
   triphosphate(5-) + AMP <=> ADP + Diphosphate  (c__AH)
   Genes: 411469.3.peg.551

497. Adentylate Kinase (GTP), EC 2.7.4.10, 2.7.4.4
   AMP + GTP <=> GDP + ADP  (c__AH)
   Genes: 411469.3.551_17.peg

498. adenylate kinase (CTP)
   CTP + AMP <=> CDP + ADP  (c__AH)
   Genes: 411469.3.551_17.peg

499. adenylate kinase (dATP)
   dATP + AMP <=> dADP + ADP  (c__AH)
   Genes: 411469.3.551_17.peg

500. guanylate kinase (GMPdATP), EC 2.7.4.8
   dATP + GMP <=> dADP + GDP  (c__AH)
   Genes: 411469.3.peg.2084

501. adenylate kinase (dCTP)
   dCTP + AMP <=> dCDP + ADP  (c__AH)
   Genes: 411469.3.551_17.peg

502. adenylate kinase (dGTP)
   dGTP + AMP <=> dGDP + ADP  (c__AH)
   Genes: 411469.3.551_17.peg

503. 4-amino-5-hydroxymethyl-2-methylpyrimidine synthetase
   5-amino-1-(5-phospho-D-ribosyl)imidazole + H2O => 4-Amino-5-hydroxymethyl-2-methylpyrimidine + glycolaldehyde + 0.5 O2 + phosphate  (c__AH)
   Genes: 411469.3.peg.2354

504. Phosphoribosylaminoimidazole carboxylase, EC 4.1.1.21
   5-amino-1-(5-phospho-D-ribosyl)imidazole + ATP + Bicarbonate => 5-amino-1-(5-phospho-D-ribosyl)imidazole-4-carboxylate + ADP + H+ + phosphate  (c__AH)
   Genes: 411469.3.1718_9.peg

505. (S)-2-Acetolactate isomerase, EC 5.4.99.3, 1.1.1.86
   (S)-2-Acetolactate <=> 2-Oxo-3-hydroxyisovalerate  (c__AH)
   Genes: 411469.3.1258.peg

506. Amylomaltase (maltohexaose), EC 2.4.1.25
   Maltose + Maltohexaose => maltoheptaose + D-glucose  (c__AH)
   Genes: 411469.3.peg.1788 or 411469.3.peg.2156

507. 4-amino-2-methyl-5-phosphomethylpyrimidine synthetase
   5-amino-1-(5-phospho-D-ribosyl)imidazole + H2O + NAD+ => 4-Amino-2-methyl-5-phosphomethylpyrimidine + 2 Formate + 3 H+ + NADH  (c__AH)
   Genes: 411469.3.peg.2354

508. Gly-Cys aminopeptidase
   Gly-Cys + H2O => L-cysteine + Glycine  (c__AH)
   Genes: (411469.3.peg.201 and 411469.3.peg.2524) or 411469.3.peg.554 or 411469.3.peg.906

509. cysteine synthase (Thiosulfate), EC 2.5.1.47
   O-Acetyl-L-serine + Reduced thioredoxin + thiosulfate(2-) <=> Acetate + L-cysteine + H+ + Sulfite + Oxidized thioredoxin  (c__AH)
   Genes: 411469.3.peg.2507 or 411469.3.peg.2815

510. aminopropanol dehydrogenase, EC 1.1.1.75
   ammonioacetone + H+ + NADH => 1-Aminopropan-2-ol + NAD+  (c__AH)

511. Biotin synthase, EC 2.8.1.6
   Dethiobiotin + Sulfur + S-Adenosyl-L-methionine => Biotin + 5-Deoxyadenosine + H+ + L-methionine  (c__AH)
   Genes: 411469.3.2503.peg

512. Chloramphenicol Microbiota nitroreduction
   Chloramphenicol + H+ + NADPH <=> Nitrosochloramphenicol + H2O + NADP+  (c__AH)
   Genes: 411469.3.31.peg

513. Carbamate kinase
   ATP + CO2 + Ammonium => ADP + Carbamoyl phosphate + 2 H+  (c__AH)
   Genes: 411469.3.peg.1469 or 411469.3.peg.1945

514. CDP-glycerol polyglycerophosphate glycerophosphotransferase
   N-Acetyl-beta-D-mannosaminyl-1,4-N-acetyl-D- glucosaminyldiphosphoundecaprenol + 45 CDPglycerol <=> 45 CMP + 45 H+ + Prenol-45n teichoic acid  (c__AH)

515. D-alanine-polyphosphoribitol ligase
   Prenol-45n teichoic acid + 45 D-alanine + 45 ATP => Prenol-45n teichoic acid-alanine substituted + 45 AMP + 45 H2O + 45 Diphosphate  (c__AH)

516. Polyglycerol-phosphate alpha-glucosyltransferase
   45 UDPglucose + Prenol-45n teichoic acid <=> Prenol-45n teichoic acid-glucose substituted + 45 UDP + 45 H+  (c__AH)

517. precorrin-5 C1-methyltransferase
   cobalt-precorrin 5 + S-Adenosyl-L-methionine + H2O => cobalt-precorrin 6 + Acetaldehyde + S-Adenosyl-L-homocysteine + H+  (c__AH)
   Genes: 411469.3.peg.15

518. precorrin-6Y C5,15-methyltransferase (decarboxylating), EC 2.1.1.132
   cobalt-dihydro-precorrin 6 + 2 S-Adenosyl-L-methionine => cobalt-precorrin 8 + 2 S-Adenosyl-L-homocysteine + CO2 + H+  (c__AH)
   Genes: 411469.3.14_22_18.peg

519. Aerobic reductase, extracellular (Riboflavin)
   O2 + 2 Reduced riboflavin => 2 H2O + 2 Riboflavin  (e__AH)
   Genes: 411469.3.2603_21.peg or 411469.3.2604_22.peg

520. Clonazepam Microbiota nitroreduction
   Clonazepam + 3 H+ + 3 NADPH <=> 7-Aminoclonazepam + 2 H2O + 3 NADP+  (c__AH)
   Genes: 411469.3.31.peg

521. dihydroneopterin aldolase, EC 4.1.2.25
   Dihydroneopterin => 6-hydroxymethyl dihydropterin + glycolaldehyde  (c__AH)
   Genes: 411469.3.peg.1332

522. 6-hydroxymethyl-dihydropterin pyrophosphokinase
   6-hydroxymethyl dihydropterin + ATP => 6-hydroxymethyl-dihydropterin pyrophosphate + AMP + H+  (c__AH)
   Genes: 411469.3.peg.1332

523. dihydropteroate synthase, EC 2.5.1.15
   6-hydroxymethyl-dihydropterin pyrophosphate + 4-Aminobenzoate => Dihydropteroate + Diphosphate  (c__AH)
   Genes: 411469.3.peg.1331

524. NAD dependent dihydoorotic acid dehydrogenase
   (S)-dihydroorotate + NAD+ => H+ + NADH + Orotate  (c__AH)
   Genes: 411469.3.1708_10.peg or 411469.3.1709_11.peg

525. 2-dehydropantoate 2-reductase, EC 1.1.1.169
   2-Dehydropantoate + H+ + NADPH => (R)-Pantoate + NADP+  (c__AH)
   Genes: 411469.3.2598.peg or 411469.3.574.peg

526. fumarate reductase, EC 1.3.99.1
   Ubiquinol-8 + Fumarate => Ubiquinone-8 + Succinate  (c__AH)

527. B-galactosidase (Lactulose)
   Lactulose + H2O => D-Fructose + D-Galactose  (c__AH)
   Genes: 411469.3.1490_12.peg

528. glutamine synthetase (uaaAgld), EC 6.3.1.2
   Undecaprenyl-diphospho-N-acetylmuramoyl-(N-acetylglucosamine)-L-alanyl-D-glutamyl-L-lysyl-D-alanyl-D-alanine + ATP + Ammonium => Undecaprenyl-diphospho-N-acetylmuramoyl-(N-acetylglucosamine)-L-alanyl-D-glutaminyl-L-lysyl-D-alanyl-D-alanine + ADP + H+ + phosphate  (c__AH)
   Genes: 411469.3.peg.2386

529. glutamine synthetase (uaagmda), EC 6.3.1.2
   Undecaprenyl-diphospho-N-acetylmuramoyl-(N-acetylglucosamine)-L-ala-D-glu-meso-2,6-diaminopimeloyl-D-ala-D-ala + ATP + Ammonium => Undecaprenyl-diphospho-N-acetylmuramoyl-(N-acetylglucosamine)-L-alanyl-D-glutaminyl-meso-2,6-diaminopimeloyl-D-alanyl-D-alanine + ADP + H+ + phosphate  (c__AH)
   Genes: 411469.3.peg.2386

530. GTP cyclohydrolase II (25drapp), EC 3.5.4.25
   GTP + 3 H2O => 2,5-Diamino-6-(ribosylamino)-4-(3H)-pyrimidinone 5-phosphate + Formate + 2 H+ + Diphosphate  (c__AH)
   Genes: 411469.3.peg.2174

531. diaminohydroxyphosphoribosylaminopryrimidine deaminase (25drapp), EC 3.5.4.26
   2,5-Diamino-6-(ribosylamino)-4-(3H)-pyrimidinone 5-phosphate + H2O + H+ => 5-Amino-6-(5-phosphoribosylamino)uracil + Ammonium  (c__AH)
   Genes: 411469.3.2172_2_5.peg

532. 3 hydroxyisobutyrate dehydrogenase, EC 1.1.1.31
   3-hydroxy-2-methylpropanoate + NAD+ => 2-methyl-3-oxopropanoate + H+ + NADH  (c__AH)
   Genes: 411469.3.peg.62

533. histidinol dehydrogenase, EC 1.1.1.23
   L-Histidinol + H2O + 2 NAD+ => 3 H+ + L-histidine + 2 NADH  (c__AH)
   Genes: 411469.3.660_15.peg

534. Inulin degradation by beta-2->1-fructanase
   Chicory inulin + 29 H2O => 29 D-Fructose + D-glucose  (c__AH)

535. Beta-2-1 fructan degradation, extracellular, EC 3.2.1.65
   2 H2O + Kestose (2 fru, 1 glc inulin-type fructo-oligosaccharide) => 2 D-Fructose + D-glucose  (e__AH)

536. Beta-2-1 fructan degradation, extracellular, EC 3.2.1.65
   4 H2O + Kestopentaose (4 fru, 1 glc inulin-type fructo-oligosaccharide) => 4 D-Fructose + D-glucose  (e__AH)

537. Beta-2-1 fructan degradation, extracellular, EC 3.2.1.65
   3 H2O + Kestotetraose (3 fru, 1 glc inulin-type fructo-oligosaccharide) => 3 D-Fructose + D-glucose  (e__AH)

538. b-galactosidase, EC 3.2.1.23
   Lactose + H2O => D-Galactose + D-glucose  (c__AH)
   Genes: 411469.3.peg.1490

539. Lysophospholipase L1 (2-acylglycerophosphoethanolamine, n-C12:0), EC 3.1.1.5
   1-Acyl-sn-glycero-3-phosphoethanolamine (n-C12:0) + H2O => sn-Glycero-3-phosphoethanolamine + laurate + H+  (c__AH)
   Genes: 411469.3.peg.1350

540. Lysophospholipase L1 (2-acylglycerophosphoethanolamine, n-C14:0), EC 3.1.1.5
   1-Acyl-sn-glycero-3-phosphoethanolamine (n-C14:0) + H2O => sn-Glycero-3-phosphoethanolamine + H+ + tetradecanoate (n-C14:0)  (c__AH)
   Genes: 411469.3.peg.1350

541. Lysophospholipase L1 (2-acylglycerophosphoethanolamine, n-C14:1), EC 3.1.1.5
   1-Acyl-sn-glycero-3-phosphoethanolamine (n-C14:1) + H2O => sn-Glycero-3-phosphoethanolamine + H+ + tetradecenoate (n-C14:1)  (c__AH)
   Genes: 411469.3.peg.1350

542. Lysophospholipase L1 (2-acylglycerophosphoethanolamine, n-C16:0), EC 3.1.1.5
   1-Acyl-sn-glycero-3-phosphoethanolamine (n-C16:0) + H2O => sn-Glycero-3-phosphoethanolamine + H+ + Hexadecanoate (n-C16:0)  (c__AH)
   Genes: 411469.3.peg.1350

543. Lysophospholipase L1 (2-acylglycerophosphoethanolamine, n-C16:1), EC 3.1.1.5
   1-Acyl-sn-glycero-3-phosphoethanolamine (n-C16:1) + H2O => sn-Glycero-3-phosphoethanolamine + H+ + Hexadecenoate (n-C16:1)  (c__AH)
   Genes: 411469.3.peg.1350

544. Lysophospholipase L1 (2-acylglycerophosphoethanolamine, n-C18:0), EC 3.1.1.5
   1-Acyl-sn-glycero-3-phosphoethanolamine (n-C18:0) + H2O => sn-Glycero-3-phosphoethanolamine + H+ + octadecanoate (n-C18:0)  (c__AH)
   Genes: 411469.3.peg.1350

545. Lysophospholipase L1 (2-acylglycerophosphoethanolamine, n-C18:1), EC 3.1.1.5
   1-Acyl-sn-glycero-3-phosphoethanolamine (n-C18:1) + H2O => sn-Glycero-3-phosphoethanolamine + H+ + octadecenoate (n-C18:1)  (c__AH)
   Genes: 411469.3.peg.1350

546. Lysophospholipase L1 (2-acylglycerophosphoglycerol, n-C12:0), EC 3.1.1.5
   1-Acyl-sn-glycero-3-phosphoglycerol (n-C12:0) + H2O => Glycerophosphoglycerol + laurate + H+  (c__AH)
   Genes: 411469.3.peg.1350

547. Lysophospholipase L1 (2-acylglycerophosphoglycerol, n-C14:0), EC 3.1.1.5
   1-Acyl-sn-glycero-3-phosphoglycerol (n-C14:0) + H2O => Glycerophosphoglycerol + H+ + tetradecanoate (n-C14:0)  (c__AH)
   Genes: 411469.3.peg.1350

548. Lysophospholipase L1 (2-acylglycerophosphoglycerol, n-C14:1), EC 3.1.1.5
   1-Acyl-sn-glycero-3-phosphoglycerol (n-C14:1) + H2O => Glycerophosphoglycerol + H+ + tetradecenoate (n-C14:1)  (c__AH)
   Genes: 411469.3.peg.1350

549. Lysophospholipase L1 (2-acylglycerophosphoglycerol, n-C16:0), EC 3.1.1.5
   1-Acyl-sn-glycero-3-phosphoglycerol (n-C16:0) + H2O => Glycerophosphoglycerol + H+ + Hexadecanoate (n-C16:0)  (c__AH)
   Genes: 411469.3.peg.1350

550. Lysophospholipase L1 (2-acylglycerophosphoglycerol, n-C16:1), EC 3.1.1.5
   1-Acyl-sn-glycero-3-phosphoglycerol (n-C16:1) + H2O => Glycerophosphoglycerol + H+ + Hexadecenoate (n-C16:1)  (c__AH)
   Genes: 411469.3.peg.1350

551. Lysophospholipase L1 (2-acylglycerophosphoglycerol, n-C18:0), EC 3.1.1.5
   1-Acyl-sn-glycero-3-phosphoglycerol (n-C18:0) + H2O => Glycerophosphoglycerol + H+ + octadecanoate (n-C18:0)  (c__AH)
   Genes: 411469.3.peg.1350

552. Lysophospholipase L1 (2-acylglycerophosphoglycerol, n-C18:1), EC 3.1.1.5
   1-Acyl-sn-glycero-3-phosphoglycerol (n-C18:1) + H2O => Glycerophosphoglycerol + H+ + octadecenoate (n-C18:1)  (c__AH)
   Genes: 411469.3.peg.1350

553. Lysophospholipase L2 (2-acylglycerophosphotidate, n-C12:0), EC 3.1.1.5
   2-dodecanoyl-sn-glycerol 3-phosphate + H2O => laurate + Glycerol 3-phosphate + 2 H+  (c__AH)
   Genes: 411469.3.peg.1350

554. Lysophospholipase L2 (2-acylglycerophosphotidate, n-C14:0), EC 3.1.1.5
   2-tetradecanoyl-sn-glycerol 3-phosphate + H2O => Glycerol 3-phosphate + 2 H+ + tetradecanoate (n-C14:0)  (c__AH)
   Genes: 411469.3.peg.1350

555. Lysophospholipase L2 (2-acylglycerophosphotidate, n-C14:1), EC 3.1.1.5
   2-tetradec-7-enoyl-sn-glycerol 3-phosphate + H2O => Glycerol 3-phosphate + 2 H+ + tetradecenoate (n-C14:1)  (c__AH)
   Genes: 411469.3.peg.1350

556. Lysophospholipase L2 (2-acylglycerophosphotidate, n-C16:0), EC 3.1.1.5
   2-hexadecanoyl-sn-glycerol 3-phosphate + H2O => Glycerol 3-phosphate + 2 H+ + Hexadecanoate (n-C16:0)  (c__AH)
   Genes: 411469.3.peg.1350

557. Lysophospholipase L2 (2-acylglycerophosphotidate, n-C16:1), EC 3.1.1.5
   2-hexadec-9-enoyl-sn-glycerol 3-phosphate + H2O => Glycerol 3-phosphate + 2 H+ + Hexadecenoate (n-C16:1)  (c__AH)
   Genes: 411469.3.peg.1350

558. Lysophospholipase L2 (2-acylglycerophosphotidate, n-C18:0), EC 3.1.1.5
   2-octadecanoyl-sn-glycerol 3-phosphate + H2O => Glycerol 3-phosphate + 2 H+ + octadecanoate (n-C18:0)  (c__AH)
   Genes: 411469.3.peg.1350

559. Lysophospholipase L2 (2-acylglycerophosphotidate, n-C18:1), EC 3.1.1.5
   2-octadec-11-enoyl-sn-glycerol 3-phosphate + H2O => Glycerol 3-phosphate + 2 H+ + octadecenoate (n-C18:1)  (c__AH)
   Genes: 411469.3.peg.1350

560. Lysophospholipase L2 (2-acylglycerophosphoethanolamine, n-C12:0), EC 3.1.1.5
   2-Acyl-sn-glycero-3-phosphoethanolamine (n-C12:0) + H2O => laurate + sn-Glycero-3-phosphoethanolamine + H+  (c__AH)
   Genes: 411469.3.peg.1350

561. Lysophospholipase L2 (2-acylglycerophosphoethanolamine, n-C14:0), EC 3.1.1.5
   2-Acyl-sn-glycero-3-phosphoethanolamine (n-C14:0) + H2O => sn-Glycero-3-phosphoethanolamine + H+ + tetradecanoate (n-C14:0)  (c__AH)
   Genes: 411469.3.peg.1350

562. Lysophospholipase L2 (2-acylglycerophosphoethanolamine, n-C14:1), EC 3.1.1.5
   2-Acyl-sn-glycero-3-phosphoethanolamine (n-C14:1) + H2O => sn-Glycero-3-phosphoethanolamine + H+ + tetradecenoate (n-C14:1)  (c__AH)
   Genes: 411469.3.peg.1350

563. Lysophospholipase L2 (2-acylglycerophosphoethanolamine, n-C16:0), EC 3.1.1.5
   2-Acyl-sn-glycero-3-phosphoethanolamine (n-C16:0) + H2O => sn-Glycero-3-phosphoethanolamine + H+ + Hexadecanoate (n-C16:0)  (c__AH)
   Genes: 411469.3.peg.1350

564. Lysophospholipase L2 (2-acylglycerophosphoethanolamine, n-C16:1), EC 3.1.1.5
   2-Acyl-sn-glycero-3-phosphoethanolamine (n-C16:1) + H2O => sn-Glycero-3-phosphoethanolamine + H+ + Hexadecenoate (n-C16:1)  (c__AH)
   Genes: 411469.3.peg.1350

565. Lysophospholipase L2 (2-acylglycerophosphoethanolamine, n-C18:0), EC 3.1.1.5
   2-Acyl-sn-glycero-3-phosphoethanolamine (n-C18:0) + H2O => sn-Glycero-3-phosphoethanolamine + H+ + octadecanoate (n-C18:0)  (c__AH)
   Genes: 411469.3.peg.1350

566. Lysophospholipase L2 (2-acylglycerophosphoethanolamine, n-C18:1), EC 3.1.1.5
   2-Acyl-sn-glycero-3-phosphoethanolamine (n-C18:1) + H2O => sn-Glycero-3-phosphoethanolamine + H+ + octadecenoate (n-C18:1)  (c__AH)
   Genes: 411469.3.peg.1350

567. Lysophospholipase L2 (2-acylglycerophosphoglycerol, n-C12:0), EC 3.1.1.5
   2-Acyl-sn-glycero-3-phosphoglycerol (n-C12:0) + H2O => laurate + Glycerophosphoglycerol + H+  (c__AH)
   Genes: 411469.3.peg.1350

568. Lysophospholipase L2 (2-acylglycerophosphoglycerol, n-C14:0), EC 3.1.1.5
   2-Acyl-sn-glycero-3-phosphoglycerol (n-C14:0) + H2O => Glycerophosphoglycerol + H+ + tetradecanoate (n-C14:0)  (c__AH)
   Genes: 411469.3.peg.1350

569. Lysophospholipase L2 (2-acylglycerophosphoglycerol, n-C14:1), EC 3.1.1.5
   2-Acyl-sn-glycero-3-phosphoglycerol (n-C14:1) + H2O => Glycerophosphoglycerol + H+ + tetradecenoate (n-C14:1)  (c__AH)
   Genes: 411469.3.peg.1350

570. Lysophospholipase L2 (2-acylglycerophosphoglycerol, n-C16:0), EC 3.1.1.5
   2-Acyl-sn-glycero-3-phosphoglycerol (n-C16:0) + H2O => Glycerophosphoglycerol + H+ + Hexadecanoate (n-C16:0)  (c__AH)
   Genes: 411469.3.peg.1350

571. Lysophospholipase L2 (2-acylglycerophosphoglycerol, n-C16:1), EC 3.1.1.5
   2-Acyl-sn-glycero-3-phosphoglycerol (n-C16:1) + H2O => Glycerophosphoglycerol + H+ + Hexadecenoate (n-C16:1)  (c__AH)
   Genes: 411469.3.peg.1350

572. Lysophospholipase L2 (2-acylglycerophosphoglycerol, n-C18:0), EC 3.1.1.5
   2-Acyl-sn-glycero-3-phosphoglycerol (n-C18:0) + H2O => Glycerophosphoglycerol + H+ + octadecanoate (n-C18:0)  (c__AH)
   Genes: 411469.3.peg.1350

573. Lysophospholipase L2 (2-acylglycerophosphoglycerol, n-C18:1), EC 3.1.1.5
   2-Acyl-sn-glycero-3-phosphoglycerol (n-C18:1) + H2O => Glycerophosphoglycerol + H+ + octadecenoate (n-C18:1)  (c__AH)
   Genes: 411469.3.peg.1350

574. L-Lactate dehydrogenase, irreversible
   2 Ferricytochrome c + L-lactate => 2 Ferrocytochrome C + 2 H+ + Pyruvate  (c__AH)
   Genes: (411469.3.peg.107 and 411469.3.peg.2590) or (411469.3.peg.1841 and 411469.3.peg.1979)

575. L-Lactate dehydrogenase (ubiquinone), EC 1.1.2.3
   L-lactate + Ubiquinone-8 => Pyruvate + Ubiquinol-8  (c__AH)
   Genes: (411469.3.peg.107 and 411469.3.peg.2590) or (411469.3.peg.1841 and 411469.3.peg.1979)

576. mannitol-1-phosphate 5-dehydrogenase, EC 1.1.1.17
   D-Mannitol 1-phosphate + NAD+ <=> D-Fructose 6-phosphate + H+ + NADH  (c__AH)
   Genes: 411469.3.peg.673

577. Pyrophosphate--fructose 6-phosphate 1-phosphotransferase, beta subunit (EC 2.7.1.90)
   D-Fructose 6-phosphate + Diphosphate => D-Fructose 1,6-bisphosphate + H+ + phosphate  (c__AH)
   Genes: 411469.3.42_26.peg

578. Glucose-6-Phosphate Isomerase, EC 5.3.1.9
   D-Glucose 6-phosphate <=> D-Fructose 6-phosphate  (c__AH)
   Genes: 411469.3.1584_27.peg

579. 2C-methyl-D-erythritol 2,4 cyclodiphosphate dehydratase, EC 1.17.7.1
   2-C-methyl-D-erythritol 2,4-cyclodiphosphate + NADH => 1-hydroxy-2-methyl-2-(E)-butenyl 4-diphosphate + H2O + NAD+  (c__AH)
   Genes: 411469.3.peg.1095

580. NADH dehydrogenase (ubiquinone-8 ), EC 1.6.5.3
   H+ + NADH + Ubiquinone-8 => NAD+ + Ubiquinol-8  (c__AH)
   Genes: 411469.3.peg.1386 and 411469.3.peg.645

581. NAD kinase (dTTP), EC 2.7.1.23
   dTTP + NAD+ => dTDP + H+ + NADP+  (c__AH)
   Genes: 411469.3.peg.137

582. Nitrazepam Microbiota nitroreduction
   Nitrazepam, Benzalin, Neozepam + 3 H+ + 3 NADPH <=> 7-Amino Nitrozepam + 2 H2O + 3 NADP+  (c__AH)
   Genes: 411469.3.31.peg

583. pyruvate dehydrogenase (dihydrolipoamide dehydrogenase), EC 1.8.1.4
   dihydrolipoamide + NAD+ => lipoamide + H+ + NADH  (c__AH)

584. acetoacetyl-CoA reductase reversible
   Acetoacetyl-CoA + H+ + NADPH => (S)-3-hydroxybutanoyl-CoA(4-) + NADP+  (c__AH)
   Genes: 411469.3.peg.62

585. trans-pentaprenyltranstransferase, EC 2.5.1.90
   Isopentenyl diphosphate + all-trans-Pentaprenyl diphosphate => all-trans-Hexaprenyl diphosphate + Diphosphate  (c__AH)
   Genes: 411469.3.peg.1515

586. trans-hexaprenyltranstransferase, EC 2.5.1.30
   all-trans-Hexaprenyl diphosphate + Isopentenyl diphosphate => all-trans-Heptaprenyl diphosphate + Diphosphate  (c__AH)
   Genes: 411469.3.peg.1515

587. D-Ribulokinase, EC 2.7.1.47
   D-ribulose + ATP => ADP + H+ + D-ribulose 5-phosphate(2-)  (c__AH)
   Genes: 411469.3.peg.1725 or 411469.3.peg.2124

588. Sulfate adenyltransferase, EC 2.7.7.4
   ATP + GTP + H2O + sulfate => 5-adenylyl sulfate(2-) + GDP + phosphate + Diphosphate  (c__AH)
   Genes: 411469.3.peg.2810 or 411469.3.peg.2811 or 411469.3.peg.723 or 411469.3.peg.724

589. sirohydrochlorin cobaltochelatase
   Co2+ + dihydrosirohydrochlorin => cobalt-precorrin 2 + 3 H+  (c__AH)
   Genes: 411469.3.peg.13

590. TECA4S
   30 UDP-N-acetyl-D-galactosamine(2-) + H2O + 30 UDPglucose <=> minor teichoic acid (acetylgalactosamine glucose phosphate, n=30) + 30 UDP + 30 UMP  (c__AH)

591. teichuronic acid n=45 unlinked GalNAc-GlcA repeated
   45 UDP-D-glucuronate + 45 UDP-N-acetyl-D-galactosamine(2-) <=> 45 H+ + teichuronic acid (GlcA + GalNac, 45 repeating unit) + 45 UDP + 45 UMP  (c__AH)
   Genes: 411469.3.peg.1011

592. tRNA uracil 4-sulfurtransferase
   Adenylyl-[ThiS protein] + S-sulfanylcysteine-[IscS protein] + NADPH <=> HS-[IscS protein] + AMP + NADP+ + Thiocarboxy-[ThiS protein]  (c__AH)
   Genes: 411469.3.2469_21.peg

593. Thiazole synthase
   Thiocarboxy-[ThiS protein] + 1-deoxy-D-xylulose 5-phosphate + Iminoglycine <=> 2-[(2R,5Z)-2-Carboxy-4-methylthiazol-5(2H)-ylidene]ethyl phosphate + 2 H2O + H+ + [ThiS protein]  (c__AH)
   Genes: 411469.3.1227.peg

594. Thiazole tautomerase (TenI)
   2-[(2R,5Z)-2-Carboxy-4-methylthiazol-5(2H)-ylidene]ethyl phosphate <=> 4-Methyl-5-[2-(phosphonooxy)ethyl]-1,3-thiazole-2-carboxylate  (c__AH)
   Genes: 411469.3.1229_3.peg

595. Thiamine-phosphate diphosphorylase
   2-Methyl-4-amino-5-hydroxymethylpyrimidine diphosphate + 4-Methyl-5-[2-(phosphonooxy)ethyl]-1,3-thiazole-2-carboxylate + 2 H+ <=> CO2 + Diphosphate + Thiamin monophosphate  (c__AH)
   Genes: 411469.3.2352_5.peg

596. hydrogen peroxide reductase (thioredoxin), EC 1.11.1.7
   Hydrogen peroxide + Reduced thioredoxin => 2 H2O + Oxidized thioredoxin  (c__AH)
   Genes: (411469.3.peg.1385 and 411469.3.peg.2806 and 411469.3.peg.580 and 411469.3.peg.643) or 411469.3.peg.2794

597. tryptophan synthase (indole)
   Indole + L-serine => H2O + L-tryptophan  (c__AH)
   Genes: 411469.3.peg.1752 or 411469.3.peg.1753

598. Uridine triphosphate:AMP phosphotransferase, EC 2.7.4.10
   AMP + UTP <=> ADP + UDP  (c__AH)
   Genes: 411469.3.551_17.peg

599. DNA replication
   => DNA replication  (c__AH)
   Genes: (411469.3.peg.1064 and 411469.3.peg.118 and 411469.3.peg.1292 and 411469.3.peg.1868 and 411469.3.peg.2022 and 411469.3.peg.2476 and 411469.3.peg.2739 and 411469.3.peg.2740 and 411469.3.peg.2743 and 411469.3.peg.360 and 411469.3.peg.364 and 411469.3.peg.481 and 411469.3.peg.777 and 411469.3.peg.841 and 411469.3.peg.842) or (411469.3.peg.1625 and 411469.3.peg.1832 and 411469.3.peg.2088 and 411469.3.peg.2710 and 411469.3.peg.2711 and 411469.3.peg.313) or 411469.3.peg.1984 or (411469.3.peg.2064 and 411469.3.peg.2744) or (411469.3.peg.2168 and 411469.3.peg.2293 and 411469.3.peg.524)

600. Protein biosynthesis
   => Protein biosynthesis  (c__AH)
   Genes: 411469.3.peg.103 and 411469.3.peg.104 and 411469.3.peg.1129 and 411469.3.peg.1211 and 411469.3.peg.1222 and 411469.3.peg.1245 and 411469.3.peg.1295 and 411469.3.peg.1530 and 411469.3.peg.1531 and 411469.3.peg.1532 and 411469.3.peg.1533 and 411469.3.peg.1534 and 411469.3.peg.1535 and 411469.3.peg.1536 and 411469.3.peg.1537 and 411469.3.peg.1538 and 411469.3.peg.1539 and 411469.3.peg.1540 and 411469.3.peg.1541 and 411469.3.peg.1542 and 411469.3.peg.1543 and 411469.3.peg.1544 and 411469.3.peg.1545 and 411469.3.peg.1546 and 411469.3.peg.1547 and 411469.3.peg.1548 and 411469.3.peg.1549 and 411469.3.peg.1550 and 411469.3.peg.1626 and 411469.3.peg.1638 and 411469.3.peg.1701 and 411469.3.peg.1802 and 411469.3.peg.1828 and 411469.3.peg.185 and 411469.3.peg.187 and 411469.3.peg.2001 and 411469.3.peg.2005 and 411469.3.peg.2055 and 411469.3.peg.207 and 411469.3.peg.2090 and 411469.3.peg.2167 and 411469.3.peg.2410 and 411469.3.peg.2411 and 411469.3.peg.2477 and 411469.3.peg.2505 and 411469.3.peg.2579 and 411469.3.peg.2615 and 411469.3.peg.2745 and 411469.3.peg.2754 and 411469.3.peg.2834 and 411469.3.peg.300 and 411469.3.peg.312 and 411469.3.peg.314 and 411469.3.peg.331 and 411469.3.peg.341 and 411469.3.peg.342 and 411469.3.peg.343 and 411469.3.peg.470 and 411469.3.peg.486 and 411469.3.peg.557 and 411469.3.peg.558 and 411469.3.peg.559 and 411469.3.peg.560 and 411469.3.peg.562 and 411469.3.peg.566 and 411469.3.peg.567 and 411469.3.peg.632 and 411469.3.peg.633 and 411469.3.peg.665 and 411469.3.peg.703 and 411469.3.peg.704 and 411469.3.peg.812 and 411469.3.peg.854 and 411469.3.peg.914 and 411469.3.peg.982 and 411469.3.peg.986

601. RNA transcription
   => RNA transcription  (c__AH)
   Genes: 411469.3.peg.1063 and 411469.3.peg.1066 and 411469.3.peg.1146 and 411469.3.peg.117 and 411469.3.peg.2004 and 411469.3.peg.2746 and 411469.3.peg.478 and 411469.3.peg.561 and 411469.3.peg.705 and 411469.3.peg.706 and 411469.3.peg.775 and 411469.3.peg.996

602. Methyltransferase, EC 2.1.1.-
   5 Methyltetrahydropteroyltri L glutamate + S-Adenosyl-L-homocysteine + H+ <=> S-Adenosyl-L-methionine + Tetrahydropteroyltri L glutamate  (c__BI)
   Genes: 391904.5.peg.1469

603. precorrin-5 C1-methyltransferase
   S-Adenosyl-L-methionine + cobalt-precorrin 5 + H2O => cobalt-precorrin 6 + Acetaldehyde + S-Adenosyl-L-homocysteine + H+  (c__BI)

604. Acetyl-CoA:carbon-dioxide ligase (ADP-forming), EC 6.4.1.2
   Carboxybiotin-carboxyl-carrier protein + Acetyl-CoA => Holocarboxylase (biotin covalent bound to Lys residue of apoC) + Malonyl-CoA  (c__BI)
   Genes: 391904.5.peg.2295

605. biotin-carboxyl-carrier-protein:carbon-dioxide ligase (ADP-forming)
   Holocarboxylase (biotin covalent bound to Lys residue of apoC) + ATP + Bicarbonate => ADP + Carboxybiotin-carboxyl-carrier protein + H+ + phosphate  (c__BI)
   Genes: 391904.5.peg.2296 and 391904.5.peg.2298

606. Amylomaltase (maltohexaose), EC 2.4.1.25
   Maltose + Maltohexaose => maltoheptaose + D-glucose  (c__BI)
   Genes: 391904.5.peg.141 or 391904.5.peg.2254

607. Maltodextrin glucosidase (maltoheptaose), EC 3.2.1.1
   H2O + maltoheptaose => D-glucose + Maltohexaose  (c__BI)
   Genes: 391904.5.peg.2466

608. Maltodextrin glucosidase (maltohexaose), EC 3.2.1.1
   H2O + Maltohexaose => D-glucose + maltopentaose  (c__BI)
   Genes: 391904.5.peg.2466

609. Maltodextrin glucosidase (maltopentaose), EC 3.2.1.1
   H2O + maltopentaose => D-glucose + Maltotetraose  (c__BI)
   Genes: 391904.5.peg.2466

610. Maltodextrin glucosidase (maltotetraose), EC 3.2.1.1
   H2O + Maltotetraose => D-glucose + maltotriose  (c__BI)
   Genes: 391904.5.peg.2466

611. dihydroorotic acid (menaquinone-8), EC 1.3.5.2
   Menaquinone 8 + (S)-dihydroorotate => Menaquinol 8 + Orotate  (c__BI)
   Genes: 391904.8.2400_12.peg

612. fumarate reductase, EC 1.3.99.1
   Fumarate + Menaquinol 8 => Succinate + Menaquinone 8  (c__BI)

613. L-Lactate dehydrogenase (menaquinone), EC 1.1.2.3
   L-lactate + Menaquinone 8 => Menaquinol 8 + Pyruvate  (c__BI)
   Genes: 391904.5.peg.1085 or 391904.5.peg.841

614. succinate dehydrogenase (irreversible) (menaquinone8)
   Menaquinone 8 + Succinate => Fumarate + Menaquinol 8  (c__BI)
   Genes: 391904.5.peg.1709 and 391904.5.peg.1710

615. fumarate reductase, EC 1.3.99.1
   2-Demethylmenaquinol 8 + Fumarate => 2-Demethylmenaquinone 8 + Succinate  (c__BI)

616. fumarate reductase, EC 1.3.99.1
   Fumarate + Ubiquinol-8 => Ubiquinone-8 + Succinate  (c__BI)

617. Adenosine phosphosulfate reductase (2-demethylmenaquinone)
   2-Demethylmenaquinol 8 + Phosphoadenosine phosphosulfate => 2-Demethylmenaquinone 8 + 2 H+ + adenosine 3,5-bismonophosphate(4-) + Sulfite  (c__AH)
   Genes: 411469.3.peg.2812 and 411469.3.peg.2813

618. NADH dehydrogenase (demethylmenaquinone-8 & 0 protons), EC 1.6.5.3
   2-Demethylmenaquinone 8 + H+ + NADH => 2-Demethylmenaquinol 8 + NAD+  (c__AH)
   Genes: 411469.3.peg.1386 and 411469.3.peg.645

619. 3, 5-Bisphosphate Nucleotidase, EC 3.1.3.7, 3.1.3.97
   H2O + adenosine 3,5-bismonophosphate(4-) => AMP + phosphate  (c__AH)

620. Adenosine phosphosulfate reductase (Menaquinol), EC 1.8.4.8
   Menaquinol 8 + Phosphoadenosine phosphosulfate => Menaquinone 8 + 2 H+ + adenosine 3,5-bismonophosphate(4-) + Sulfite  (c__AH)
   Genes: 411469.3.peg.2812 and 411469.3.peg.2813

621. L-Lactate dehydrogenase (menaquinone), EC 1.1.2.3
   L-lactate + Menaquinone 8 => Menaquinol 8 + Pyruvate  (c__AH)
   Genes: (411469.3.peg.107 and 411469.3.peg.2590) or (411469.3.peg.1841 and 411469.3.peg.1979)

622. NADH dehydrogenase (menaquinone-8 & 0 protons), EC 1.6.5.3
   H+ + Menaquinone 8 + NADH => Menaquinol 8 + NAD+  (c__AH)
   Genes: 411469.3.peg.1386 and 411469.3.peg.645

623. Glycogen phosphorylase, EC 2.4.1.1
   glycogen + H+ + phosphate <=> glycogen(n-1) + D-Glucose 1-phosphate  (c__AH)
   Genes: 411469.3.peg.25 and 411469.3.peg.469

624. Glycogen synthase ADPGlc, EC 2.4.1.21
   ADP alpha-D-glucoside(2-) + glycogen(n-1) <=> ADP + glycogen  (c__AH)
   Genes: 411469.3.peg.1807 or 411469.3.peg.2355 or 411469.3.peg.736